Pathway: Galactose metabolism - Enterobacter hormaechei subsp. hoffmannii ECNIH3
KEGG pathway ecla00052
Organism: Enterobacter hormaechei subsp. hoffmannii ECNIH3 (Prokaryotes > Bacteria > Enterobacteria > Enterobacter)
Derived from the reference map by orthology, which does not show that the pathway is active here.
Class: Metabolism > Carbohydrate metabolism

## Galactose degradation, Leloir pathway, galactose => alpha-D-glucose-1P (module M00632, complete in this genome)
Step 1: D-Galactose <=> alpha-D-Galactose (R10619, EC 5.1.3.3). Catalysed by aldose 1-epimerase: galM (ECNIH3_06545).
Step 2: alpha-D-Galactose => alpha-D-Galactose 1-phosphate. ATP + alpha-D-Galactose <=> ADP + alpha-D-Galactose 1-phosphate (R01092, EC 2.7.1.6). Catalysed by galactokinase: ECNIH3_06550.
Step 3: alpha-D-Galactose 1-phosphate + UDP-glucose <=> UDP-alpha-D-galactose + D-Glucose 1-phosphate. UDP-glucose + alpha-D-Galactose 1-phosphate <=> D-Glucose 1-phosphate + UDP-alpha-D-galactose (R00955, EC 2.7.7.12). Catalysed by UDPglucose--hexose-1-phosphate uridylyltransferase: ECNIH3_06555.
Step 4: UDP-alpha-D-galactose <=> UDP-glucose. UDP-glucose <=> UDP-alpha-D-galactose (R00291, EC 5.1.3.2). Catalysed by UDP-glucose 4-epimerase: ECNIH3_06560.

## Galactonate degradation, De Ley-Doudoroff pathway, galactonate => glycerate-3P (module M00552, complete in this genome)
Step 1: D-Galactonate => 2-Dehydro-3-deoxy-D-galactonate. D-Galactonate <=> 2-Dehydro-3-deoxy-D-galactonate + H2O (R03033, EC 4.2.1.6). Catalysed by galactonate dehydratase: ECNIH3_00270.
Step 2: 2-Dehydro-3-deoxy-D-galactonate => 2-Dehydro-3-deoxy-6-phospho-D-galactonate. ATP + 2-Dehydro-3-deoxy-D-galactonate <=> ADP + 2-Dehydro-3-deoxy-6-phospho-D-galactonate (R03387, EC 2.7.1.58). Catalysed by 2-dehydro-3-deoxygalactonokinase: ECNIH3_00260.
Step 3: 2-Dehydro-3-deoxy-6-phospho-D-galactonate => D-Glyceraldehyde 3-phosphate. 2-Dehydro-3-deoxy-6-phospho-D-galactonate <=> Pyruvate + D-Glyceraldehyde 3-phosphate (R01064, EC 4.1.2.21). Catalysed by 2-dehydro-3-deoxyphosphogalactonate aldolase: ECNIH3_00265.
Step 4: D-Glyceraldehyde 3-phosphate => 3-Phospho-D-glyceroyl phosphate. D-Glyceraldehyde 3-phosphate + Orthophosphate + NAD+ <=> 3-Phospho-D-glyceroyl phosphate + NADH + H+ (R01061, EC 1.2.1.12). Catalysed by glyceraldehyde 3-phosphate dehydrogenase (phosphorylating): ECNIH3_08585, ECNIH3_12615.
Step 5: 3-Phospho-D-glyceroyl phosphate => 3-Phospho-D-glycerate. ATP + 3-Phospho-D-glycerate <=> ADP + 3-Phospho-D-glyceroyl phosphate (R01512, EC 2.7.2.3). Catalysed by phosphoglycerate kinase: ECNIH3_17895.

## Further reactions
D-Tagatose 6-phosphate <=> D-Tagatose 1,6-bisphosphate. D-Tagatose 6-phosphate + ATP <=> D-Tagatose 1,6-bisphosphate + ADP (R03236, EC 2.7.1.11). Catalysed by 6-phosphofructokinase 1: ECNIH3_21620; 6-phosphofructokinase 2: ECNIH3_08830.
D-Tagatose 1,6-bisphosphate <=> Glycerone phosphate + D-Glyceraldehyde 3-phosphate (R01069, EC 4.1.2.40). Catalysed by tagatose 1,6-diphosphate aldolase GatY/KbaY: kbaY (ECNIH3_19210); D-tagatose-1,6-bisphosphate aldolase subunit GatZ/KbaZ: ECNIH3_19175.
D-Tagatose 6-phosphate <=> D-Tagatose 1,6-bisphosphate. CTP + D-Tagatose 6-phosphate <=> CDP + D-Tagatose 1,6-bisphosphate (R03237, EC 2.7.1.11). Catalysed by 6-phosphofructokinase 1: ECNIH3_21620; 6-phosphofructokinase 2: ECNIH3_08830.
D-Tagatose 6-phosphate <=> D-Tagatose 1,6-bisphosphate. UTP + D-Tagatose 6-phosphate <=> UDP + D-Tagatose 1,6-bisphosphate (R03238, EC 2.7.1.11). Catalysed by 6-phosphofructokinase 1: ECNIH3_21620; 6-phosphofructokinase 2: ECNIH3_08830.
D-Tagatose 6-phosphate <=> D-Tagatose 1,6-bisphosphate. ITP + D-Tagatose 6-phosphate <=> IDP + D-Tagatose 1,6-bisphosphate (R03239, EC 2.7.1.11). Catalysed by 6-phosphofructokinase 1: ECNIH3_21620; 6-phosphofructokinase 2: ECNIH3_08830.
D-Galactose <=> D-Tagatose (R13545, EC 5.3.1.4). Catalysed by L-arabinose isomerase: ECNIH3_03525.
Lactose => alpha-D-Glucose + D-Galactose. Lactose + H2O <=> alpha-D-Glucose + D-Galactose (R01678, EC 3.2.1.23). Catalysed by beta-galactosidase: lacZ (ECNIH3_05140).
alpha-D-Glucose <=> alpha-D-Glucose 6-phosphate. ATP + alpha-D-Glucose <=> ADP + alpha-D-Glucose 6-phosphate (R01786, EC 2.7.1.2). Catalysed by glucokinase: glk (ECNIH3_15355).
Galactan => D-Galactose. Galactan + H2O <=> D-Galactose + Galactan (R01105, EC 3.2.1.23). Catalysed by beta-galactosidase: lacZ.
Sucrose => D-Glucose + D-Fructose. Sucrose + H2O <=> D-Fructose + D-Glucose (R00801, EC 3.2.1.20, 3.2.1.26). Catalysed by alpha-glucosidase: ECNIH3_04800, ECNIH3_06915; beta-fructofuranosidase: ECNIH3_10860.
Raffinose => Melibiose. Raffinose + H2O <=> Melibiose + D-Fructose (R02410, EC 3.2.1.26). Catalysed by beta-fructofuranosidase: ECNIH3_10860.
Stachyose => D-Gal alpha 1->6D-Gal alpha 1->6D-Glucose. Stachyose + H2O <=> D-Gal alpha 1->6D-Gal alpha 1->6D-Glucose + D-Fructose (R03635, EC 3.2.1.26). Catalysed by beta-fructofuranosidase: ECNIH3_10860.
D-Glucose 1-phosphate <=> UDP-glucose. UTP + D-Glucose 1-phosphate <=> Diphosphate + UDP-glucose (R00289, EC 2.7.7.9). Catalysed by UTP--glucose-1-phosphate uridylyltransferase: ECNIH3_11985, ECNIH3_14095.
D-Glucose 1-phosphate <=> alpha-D-Glucose 6-phosphate (R00959, EC 5.4.2.2). Catalysed by phosphoglucomutase: ECNIH3_06295.
N-Acetyl-D-galactosamine => N-Acetyl-D-galactosamine 6-phosphate. N-Acetyl-D-galactosamine + Protein N(pi)-phospho-L-histidine <=> N-Acetyl-D-galactosamine 6-phosphate + Protein histidine (R08366, EC 2.7.1.-). Catalysed by N-acetylgalactosamine PTS system EIIA component: ECNIH3_19195; N-acetylgalactosamine PTS system EIIB component: ECNIH3_19180; N-acetylgalactosamine PTS system EIIC component: ECNIH3_19185; N-acetylgalactosamine PTS system EIID component: ECNIH3_19190.
N-Acetyl-D-galactosamine 6-phosphate => D-Galactosamine 6-phosphate. N-Acetyl-D-galactosamine 6-phosphate + H2O <=> D-Galactosamine 6-phosphate + Acetate (R05168, EC 3.5.1.-). Catalysed by N-acetylgalactosamine-6-phosphate deacetylase: ECNIH3_19200.
D-Galactosamine 6-phosphate => D-Tagatose 6-phosphate. D-Galactosamine 6-phosphate + H2O <=> D-Tagatose 6-phosphate + Ammonia (R08365, EC 3.5.99.-). Catalysed by D-galactosamine 6-phosphate deaminase/isomerase: ECNIH3_19205.
D-Galactosamine => D-Galactosamine 6-phosphate. D-Galactosamine + Protein N(pi)-phospho-L-histidine <=> D-Galactosamine 6-phosphate + Protein histidine (R08367, EC 2.7.1.-). Catalysed by N-acetylgalactosamine PTS system EIIA component: ECNIH3_19195.

## Modules complete in this genome
Galactonate degradation, De Ley-Doudoroff pathway, galactonate => glycerate-3P (M00552)
Galactose degradation, Leloir pathway, galactose => alpha-D-glucose-1P (M00632)
UDP-Gal biosynthesis, Gal => UDP-Gal (M00554)
